One subsystem of panAcinetobacter_pittii (opencobra/cobratoolbox), a genome-scale metabolic model of an organism or community that the file does not name: 12 reactions and 8 genes.

1. 4-amino-5-hydroxymethyl-2-methylpyrimidine synthetase
   5-amino-1-(5-phospho-D-ribosyl)imidazole + Water -> 4-Amino-5-hydroxymethyl-2-methylpyrimidine + glycolaldehyde + 0.5 O2 + hydrogenphosphate  (cytosol)
   Genes: g.3519.peg.2836

2. hydroxymethylpyrimidine kinase (ATP), EC 2.7.1.49
   4-Amino-5-hydroxymethyl-2-methylpyrimidine + ATP -> 4-Amino-2-methyl-5-phosphomethylpyrimidine + ADP + proton  (cytosol)
   Genes: 871585.3.peg.90

3. phosphomethylpyrimidine kinase, EC 2.7.4.7
   4-Amino-2-methyl-5-phosphomethylpyrimidine + ATP -> 2-Methyl-4-amino-5-hydroxymethylpyrimidine diphosphate + ADP  (cytosol)
   Genes: 871585.3.peg.90

4. thiamine-phosphate diphosphorylase, EC 2.5.1.3
   2-Methyl-4-amino-5-hydroxymethylpyrimidine diphosphate + 4-Methyl-5-(2-phosphoethyl)-thiazole + proton -> Diphosphate + Thiamin monophosphate  (cytosol)
   Genes: 871585.3.peg.1932

5. thiamine-phosphate kinase, EC 2.7.4.16
   ATP + Thiamin monophosphate -> ADP + Thiamine diphosphate  (cytosol)
   Genes: g.3519.peg.2595

6. 4-amino-2-methyl-5-phosphomethylpyrimidine synthetase
   5-amino-1-(5-phospho-D-ribosyl)imidazole + Water + Nicotinamide adenine dinucleotide -> 4-Amino-2-methyl-5-phosphomethylpyrimidine + 2 Formate + 3 proton + Nicotinamide adenine dinucleotide - reduced  (cytosol)
   Genes: 871585.3.peg.3159

7. Glycine oxidase
   Glycine + O2 -> Hydrogen peroxide + Iminoglycine  (cytosol)
   Genes: g.3519.peg.290

8. GLYO1
   Glycine + Water + O2 -> glyoxylate + Hydrogen peroxide + Ammonium  (cytosol)
   Genes: g.3519.peg.290

9. thiazole phosphate synthesis
   ATP + L-cysteine + 1-deoxy-D-xylulose 5-phosphate + L-tyrosine -> 4-Hydroxy-benzyl alcohol + 4-Methyl-5-(2-phosphoethyl)-thiazole + L-alanine + AMP + Carbon dioxide + Water + proton + Diphosphate  (cytosol)
   Genes: 871585.3.peg.1755

10. thiamine kinase, EC 2.7.1.89
   ATP + Thiamin -> ADP + proton + Thiamin monophosphate  (cytosol)

11. thiaminase, EC 3.5.99.2
   Water + Thiamin -> 4-Amino-5-hydroxymethyl-2-methylpyrimidine + 4-Methyl-5-(2-hydroxyethyl)-thiazole + proton  (cytosol)

12. hydroxyethylthiazole kinase, EC 2.7.1.50
   4-Methyl-5-(2-hydroxyethyl)-thiazole + ATP -> 4-Methyl-5-(2-phosphoethyl)-thiazole + ADP + proton  (cytosol)
   Genes: g.3519.peg.109

Subsystem: Thiamine metabolism